Glycerolipid metabolism in an organism or community that the file does not name
Subsystem of iNX1344_original (zoey-rw/soil_microbe_GEMs), a genome-scale metabolic model of an organism or community that the file does not name. It holds 3 reactions and 3 genes.

1. Rnxatu0574
   M00002 + M00181 => M00079 + M00008 + M00110  (cytosol)
   Genes: Atu3543 Closed in the default model.

2. Rnxatu0575
   M00092 + M00395 => M00010 + M04663  (cytosol)
   Genes: Atu1178 and Atu1306 Closed in the default model.

3. Rnxatu0576
   M00092 + M01696 => M00010 + M04665  (cytosol)
   Genes: Atu1178 and Atu1306 Closed in the default model.

Genes: Atu3543, Atu1178, Atu1306